filtered-Reactions.tbl (DriesClose/Validation-PaRMMoSaHN): dZTP biosynthesis
Organism: an organism or community that the file does not name
17 reactions and 2 genes.

1. NAD+ phosphohydrolase (rxn00076_c0), EC 3.6.1.23, 3.6.1.9, 3.6.1.19
   H2O + NAD -> 2 H+ + AMP + Nicotinamide ribonucleotide  (cytosol)
   Genes: KMAKEL_02115 or KMAKEL_02120
   KEGG R00103; MetaNetX MNXR101861

2. FAD nucleotidohydrolase (rxn00121_c0), EC 3.6.1.23, 3.6.1.9, 3.6.1.19
   H2O + FAD -> 2 H+ + AMP + FMN  (cytosol)
   Genes: KMAKEL_02115 or KMAKEL_02120
   KEGG R00160; MetaNetX MNXR99209

3. UDP-glucose glucophosphohydrolase (rxn00212_c0), EC 3.6.1.23, 3.6.1.9, 3.6.1.19
   H2O + UDP-glucose -> 2 H+ + UMP + Glucose-1-phosphate  (cytosol)
   Genes: KMAKEL_02115 or KMAKEL_02120
   MetaNetX MNXR105070

4. GTP diphosphohydrolase (diphosphate-forming) (rxn00301_c0), EC 3.6.1.23, 3.6.1.9, 3.6.1.19
   H2O + GTP -> 2 H+ + PPi + GMP  (cytosol)
   Genes: KMAKEL_02115 or KMAKEL_02120
   KEGG R00426; MetaNetX MNXR102052

5. 3'-phosphoadenylyl-sulfate sulfohydrolase (rxn00359_c0), EC 3.6.1.23, 3.6.1.9, 3.6.1.19
   H2O + 3-phosphoadenylylsulfate -> 2 H+ + Adenosine 3-5-bisphosphate + Sulfate  (cytosol)
   Genes: KMAKEL_02115 or KMAKEL_02120
   KEGG R00507; MetaNetX MNXR102378

6. Uridine triphosphate pyrophosphohydrolase (rxn00463_c0), EC 3.6.1.23, 3.6.1.9, 3.6.1.19
   H2O + UTP -> 2 H+ + PPi + UMP  (cytosol)
   Genes: KMAKEL_02115 or KMAKEL_02120
   KEGG R00662; MetaNetX MNXR102055

7. Inosine 5'-triphosphate pyrophosphohydrolase (rxn00514_c0), EC 3.6.1.23, 3.6.1.9, 3.6.1.19
   H2O + ITP -> 2 H+ + PPi + IMP  (cytosol)
   Genes: KMAKEL_02115 or KMAKEL_02120
   KEGG R00720; MetaNetX MNXR102056

8. N6-(1,2-dicarboxyethyl)AMP AMP-lyase (fumarate-forming) (rxn00800_c0), EC 4.3.2.2
   Adenylosuccinate <-> AMP + Fumarate  (cytosol)
   KEGG R01083; MetaNetX MNXR95493

9. 1-(5'-Phosphoribosyl)-5-amino-4-(N-succinocarboxamide)-imidazole AMP-lyase (rxn03136_c0), EC 4.3.2.2
   SAICAR <-> H+ + Fumarate + AICAR  (cytosol)
   MetaNetX MNXR95494

10. 2'-Deoxyguanosine 5'-triphosphate diphosphohydrolase (rxn01351_c0), EC 3.6.1.23, 3.6.1.9, 3.6.1.19
   H2O + dGTP -> 2 H+ + PPi + dGMP  (cytosol)
   Genes: KMAKEL_02115 or KMAKEL_02120
   KEGG R01855; MetaNetX MNXR102049

11. dUTP nucleotidohydrolase (rxn01519_c0), EC 3.6.1.23, 3.6.1.9, 3.6.1.19
   H2O + dUTP -> 2 H+ + PPi + dUMP  (cytosol)
   Genes: KMAKEL_02115 or KMAKEL_02120
   KEGG R02100; MetaNetX MNXR97822

12. XTP pyrophosphohydrolase (rxn01962_c0), EC 3.6.1.23, 3.6.1.9, 3.6.1.19
   H2O + XTP -> 2 H+ + PPi + XMP  (cytosol)
   Genes: KMAKEL_02115 or KMAKEL_02120
   KEGG R02720; MetaNetX MNXR102051

13. Deamino-NAD+ nucleotidohydrolase (rxn02154_c0), EC 3.6.1.23, 3.6.1.9, 3.6.1.19
   H2O + Deamido-NAD -> 2 H+ + AMP + Nicotinate ribonucleotide  (cytosol)
   Genes: KMAKEL_02115 or KMAKEL_02120
   KEGG R03004; MetaNetX MNXR97624

14. Dephospho-CoA nucleotidohydrolase (rxn02176_c0), EC 3.6.1.23, 3.6.1.9, 3.6.1.19
   H2O + Dephospho-CoA -> 2 H+ + AMP + Phosphopantetheine  (cytosol)
   Genes: KMAKEL_02115 or KMAKEL_02120
   KEGG R03036; MetaNetX MNXR97763

15. 2'-Deoxyinosine-5'-triphosphate pyrophosphohydrolase (rxn02518_c0), EC 3.6.1.23, 3.6.1.9, 3.6.1.19
   H2O + dITP -> 2 H+ + PPi + dIMP  (cytosol)
   Genes: KMAKEL_02115 or KMAKEL_02120
   KEGG R03531; MetaNetX MNXR102050

16. Dinucleotide nucleotidohydrolase (rxn05763_c0), EC 3.6.1.23, 3.6.1.9, 3.6.1.19
   H2O + Dinucleotide -> 2 Mononucleotide  (cytosol)
   Genes: KMAKEL_02115 or KMAKEL_02120
   KEGG R00056; MetaNetX MNXR106363

17. inosine triphosphate pyrophosphatase (rxn11771_c0), EC 3.6.1.23, 3.6.1.9, 3.6.1.19
   H2O + 6-Thioinosine-5'-triphosphate -> H+ + PPi + 6-Thioinosine 5'-monophosphate  (cytosol)
   Genes: KMAKEL_02115 or KMAKEL_02120
   KEGG R08243; MetaNetX MNXR111800

Genes: KMAKEL_02115, KMAKEL_02120